One subsystem of AGORA2 Escherichia coli ETEC H10407, a genome-scale metabolic model of Escherichia coli ETEC H10407, version 2.01: 20 reactions and 16 genes.

reaction | equation | compartment | EC | gene rule | PMID
1-deoxy-D-xylulose 5-phosphate synthase | Glyceraldehyde 3-phosphate + H+ + Pyruvate => CO2 + 1-deoxy-D-xylulose 5-phosphate | cytosol | 4.1.3.37 | 316401.4.545.peg | -
1-deoxy-D-xylulose reductoisomerase, reversible | 1-deoxy-D-xylulose 5-phosphate + H+ + NADPH <=> 2-C-methyl-D-erythritol 4-phosphate + NADP+ | cytosol | 1.1.1.267 | ETEC_RS00885 or WP_000811923.1 | -
2-C-methyl-D-erythritol 4-phosphate cytidylyltransferase | 2-C-methyl-D-erythritol 4-phosphate + CTP + H+ => 4-(cytidine 5-diphospho)-2-C-methyl-D-erythritol + Diphosphate | cytosol | 2.7.7.60 | ETEC_RS15960 or WP_000246135.1 | -
4-(cytidine 5-diphospho)-2-C-methyl-D-erythritol kinase | 4-(cytidine 5-diphospho)-2-C-methyl-D-erythritol + ATP => 2-phospho-4-(cytidine 5-diphospho)-2-C-methyl-D-erythritol + ADP + H+ | cytosol | 2.7.1.148 | ETEC_RS07180 | -
2-C-methyl-D-erythritol 2,4-cyclodiphosphate synthase | 2-phospho-4-(cytidine 5-diphospho)-2-C-methyl-D-erythritol => 2-C-methyl-D-erythritol 2,4-cyclodiphosphate + CMP | cytosol | 4.6.1.12 | WP_001219242.1 or ETEC_RS15955 | -
2C-methyl-D-erythritol 2,4 cyclodiphosphate dehydratase | 2-C-methyl-D-erythritol 2,4-cyclodiphosphate + NADH => 1-hydroxy-2-methyl-2-(E)-butenyl 4-diphosphate + H2O + NAD+ | cytosol | 1.17.7.1 | ETEC_RS14540 | -
1-hydroxy-2-methyl-2-(E)-butenyl 4-diphosphate reductase (dmpp) | 1-hydroxy-2-methyl-2-(E)-butenyl 4-diphosphate + H+ + NADH => Dimethylallyl diphosphate + H2O + NAD+ | cytosol | 1.17.1.2 | ETEC_RS00150 or WP_001166412.1 | -
Dimethylallyl-diphosphate:aspulvinone-E dimethylallyltransferase | Aspulvinone E + 2 Dimethylallyl diphosphate <=> Aspulvinone H + 2 Diphosphate | cytosol | - | ETEC_RS23395 | -
4-hydroxy-3-methylbut-2-enyl diphosphate reductase (NADP), reversible | 1-hydroxy-2-methyl-2-(E)-butenyl 4-diphosphate + H+ + NADPH <=> Dimethylallyl diphosphate + H2O + NADP+ | cytosol | 1.17.1.2 | WP_001166412.1 or ETEC_RS00150 | -
dimethylallyl-diphosphate:leachianone-G 2-dimethylallyltransferase | Dimethylallyl diphosphate + Leachianone G <=> Diphosphate + Sophoraflavanone G | cytosol | - | ETEC_RS24600 | -
dimethylallyl-diphosphate:naringenin 8-dimethylallyltransferase | Dimethylallyl diphosphate + Naringenin <=> Flavaprenin + Diphosphate | cytosol | - | ETEC_RS22815 | -
1-hydroxy-2-methyl-2-(E)-butenyl 4-diphosphate reductase (ipdp) | 1-hydroxy-2-methyl-2-(E)-butenyl 4-diphosphate + H+ + NADH => H2O + Isopentenyl diphosphate + NAD+ | cytosol | 1.17.1.2 | WP_001166412.1 or ETEC_RS00150 | -
geranylgeranyltranstransferase | 2-trans,6-trans,10-trans-geranylgeranyl diphosphate(3-) + Isopentenyl diphosphate => all-trans-Pentaprenyl diphosphate + Diphosphate | cytosol | 2.5.1.81 | ETEC_RS18765 | -
trans-pentaprenyltranstransferase | Isopentenyl diphosphate + all-trans-Pentaprenyl diphosphate => all-trans-Hexaprenyl diphosphate + Diphosphate | cytosol | 2.5.1.90 | ETEC_RS18765 | -
trans-hexaprenyltranstransferase | all-trans-Hexaprenyl diphosphate + Isopentenyl diphosphate => all-trans-Heptaprenyl diphosphate + Diphosphate | cytosol | 2.5.1.30 | ETEC_RS18765 | -
all-trans-Heptaprenyltransferase | all-trans-Heptaprenyl diphosphate + Isopentenyl diphosphate => all-trans-Octaprenyl diphosphate + Diphosphate | cytosol | 2.5.1.90 | ETEC_RS18765 | -
prenyl transferase | Farnesyl diphosphate + 4 Isopentenyl diphosphate => all-trans-Heptaprenyl diphosphate + 4 Diphosphate | cytosol | 2.5.1.30 | - | -
isopentenyl-diphosphateNAD(P)+ oxidoreductase | 1-hydroxy-2-methyl-2-(E)-butenyl 4-diphosphate + H+ + NADPH => H2O + Isopentenyl diphosphate + NADP+ | cytosol | 1.17.1.2 | WP_001166412.1 or ETEC_RS00150 | -
S-prenyl-L-cysteine:oxygen oxidoreductase | H2O + O2 + Prenyl-L-cysteine => L-cysteine + Hydrogen peroxide + Prenal | cytosol | - | WP_001295196.1 | -
solanesyl-diphosphate:4-hydroxybenzoate nonaprenyltransferase | 4-hydroxybenzoate + all-trans-Nonaprenyl diphosphate; solanesyl diphosphate <=> Nonaprenyl-4-hydroxybenzoate + Diphosphate | cytosol | - | ETEC_RS23395 | -

Subsystem: Terpenoid backbone biosynthesis